One subsystem of SRR9219833.asm1 (Gibbons-Lab/2021_microbiome_course_data), a genome-scale metabolic model of an organism or community that the file does not name: 6 reactions and 3 genes.
The model file names no subsystems; reactions are grouped by the subsystem or pathway that their identifiers have in BiGG, VMH, KEGG or MetaCyc, so a group may be only a fragment of its pathway.

1. Alpha-N-arabinofuranosidase
   Alpha-L-Arabinan (3 subunits) + 2 H2O -> 3 L-Arabinose  (extracellular space)
   Genes: k141_16_3
   MetaNetX MNXR95166

2. D-arabinitol transport in via proton symporter
   D-Arabitol [extracellular space] + H+ [extracellular space] -> D-Arabitol [cytosol] + H+ [cytosol]
   Genes: k141_39_355
   MetaNetX MNXR95189

3. D-arabitol dehydrogenase, EC 1.1.1.11
   D-Arabitol + Nicotinamide adenine dinucleotide <-> H+ + Nicotinamide adenine dinucleotide - reduced + D-Xylulose  (cytosol)
   Rhea 17921, 17922; KEGG R05604; MetaNetX MNXR95188

4. Arabinose reductase, EC 1.1.1.2, 1.1.1.21
   L-Arabinose + H+ + Nicotinamide adenine dinucleotide phosphate - reduced -> L Arabinitol + Nicotinamide adenine dinucleotide phosphate  (cytosol)
   Genes: k141_41_46
   MetaNetX MNXR95911

5. Ribitol transport in via proton symporter
   H+ [extracellular space] + Ribitol [extracellular space] -> H+ [cytosol] + Ribitol [cytosol]
   Genes: k141_39_355
   MetaNetX MNXR104121

6. Ribitol dehydrogenase, EC 1.1.1.56
   Nicotinamide adenine dinucleotide + Ribitol <-> H+ + Nicotinamide adenine dinucleotide - reduced + D-Ribulose  (cytosol)
   Rhea 20053, 20054; KEGG R01895; MetaNetX MNXR103437

Subsystem: Pentose and glucuronate interconversions